One subsystem of AGORA2 Enterococcus faecium UAA716, a genome-scale metabolic model of Enterococcus faecium UAA716, version 2.01: 12 reactions and 13 genes.

- N-acetyl-D-glucosamine + ATP → N-acetyl-D-glucosamine 6-phosphate(2-) + ADP + H+ in the cytosol. N-Acetylglucosamine Kinase (EC 2.7.1.59), no gene assigned.
- N-acetyl-D-glucosamine 6-phosphate(2-) + H2O → Acetate + D-Glucosamine 6-phosphate in the cytosol. N-Acetylglucosamine-6-Phosphate Deacetylase (EC 3.5.1.25), encoded by SK1_RS12985.
- D-Glucosamine 6-phosphate + H2O → D-Fructose 6-phosphate + Ammonium in the cytosol. Glucosamine-6-Phosphate Deaminase (EC 3.5.99.6), encoded by SK1_RS15925.
- D-Fructose 6-phosphate + L-glutamine → D-Glucosamine 6-phosphate + L-glutamate in the cytosol. Glutamine-Fructose-6-Phosphate Transaminase (EC 2.6.1.16), encoded by 1157455.3.1173.peg.
- N-acetyl-D-mannosamine 6-phosphate(2-) ⇌ N-acetyl-D-glucosamine 6-phosphate(2-) in the cytosol. N-acetylmannosamine 6-phosphate epimerase (EC 5.1.3.9), encoded by SK1_RS11630.
- N-Acetyl-D-glucosamine 1-phosphate + H+ + UTP → Diphosphate + UDP-N-acetyl-alpha-D-glucosamine(2-) in the cytosol. UDP-N-Acetylglucosamine Diphosphorylase (EC 2.7.7.23), encoded by 1157455.3.674_5_4.peg.
- UDP-N-acetyl-alpha-D-glucosamine(2-) ⇌ UDP-N-acetyl-D-mannosamine in the cytosol. UDP-N-acetylglucosamine 2-epimerase (EC 5.1.3.14), encoded by SK1_RS05780.
- UDP-N-acetyl-D-mannosamine + Undecaprenyl diphospho N-acetyl-glucosamine ⇌ N-Acetyl-beta-D-mannosaminyl-1,4-N-acetyl-D- glucosaminyldiphosphoundecaprenol + H+ + UDP in the cytosol. beta-1,4-N-acetylmannosaminyltransferase (EC 2.4.1.187), no gene assigned.
- H2O + UDP-N-acetyl-alpha-D-glucosamine(2-) ⇌ N-acetyl-D-mannosamine + H+ + UDP in the cytosol. UDP-N-acetyl-D-glucosamine 2-epimerase (Hydrolysis) (EC 3.2.1.183, 5.1.3.14, 5.1.3.7), encoded by SK1_RS05780.
- N-acetyl-D-mannosamine + ATP → N-acetyl-D-mannosamine 6-phosphate(2-) + ADP + H+ in the cytosol. N-Acetyl-D-Mannosamine Kinase (EC 2.7.1.60), encoded by SK1_RS11330 or SK1_RS06180.
- UDP-N-acetyl-alpha-D-glucosamine(2-) ⇌ UDP-N-acetyl-D-galactosamine(2-) in the cytosol. UDP-N-Acetylglucosamine 4-Epimerase (EC 5.1.3.7), encoded by SK1_RS14135 or SK1_RS05805 or SK1_RS10485.
- Phosphoenolpyruvate + UDP-N-acetyl-alpha-D-glucosamine(2-) ⇌ phosphate + UDP-N-acetyl-3-O-(1-carboxyvinyl)-D-glucosamine in the cytosol. UDP-N-acetylglucosamine 1-carboxyvinyltransferase (EC 2.5.1.7), encoded by SK1_RS14785 or SK1_RS06200.

Subsystem: Aminosugar metabolism